Path2Models BMID000000142217: Pantothenate and CoA biosynthesis
Organism: Bifidobacterium animalis subsp. animalis (strain ATCC 25527 / DSM 20104 / JCM 1190 / R101-8)
12 reactions and 11 genes.
The model assigns no subsystems; reactions are grouped by the KEGG pathway of their KEGG reaction, so a group may be only a fragment of its pathway. Arrows are two-way because the pipeline did not curate directions.

1. pyruvate:pyruvate acetaldehydetransferase (decarboxylating) (MNXR392_i), EC 2.2.1.6, 4.1.3.18
   H(+) + 2 pyruvate ⇌ CO(2) + 2-acetyllactate  (intracellular)
   Genes: BANAN_01445 or BANAN_01450
   KEGG R00006, R00226

2. 2,3-Dihydroxy-3-methylbutanoate:NADP+ oxidoreductase (isomerizing) (MNXR3145_i), EC 1.1.1.86
   H(+) + 2-acetyllactate + NADPH ⇌ NADP(+) + 2,3-dihydroxy-3-methylbutanoate  (intracellular)
   Genes: BANAN_00740
   KEGG R03051, R04439

3. 2,3-Dihydroxy-3-methylbutanoate hydro-lyase (MNXR1535_i), EC 4.2.1.9
   2,3-dihydroxy-3-methylbutanoate ⇌ H2O + 3-methyl-2-oxobutanoate  (intracellular)
   Genes: BANAN_03140
   KEGG R01209, R04441

4. L-Valine:2-oxoglutarate aminotransferase (MNXR32586_i), EC 2.6.1.42, 2.6.1.6
   3-methyl-2-oxobutanoate + L-glutamate ⇌ L-valine zwitterion + 2-oxoglutarate  (intracellular)
   Genes: BANAN_04480 or BANAN_04190
   KEGG R01214

5. (R)-Pantoate:NADP+ 2-oxidoreductase (MNXR1788_i), EC 1.1.1.169
   H(+) + NADPH + 2-dehydropantoate ⇌ NADP(+) + (R)-pantoate  (intracellular)
   Genes: BANAN_06235
   KEGG R02472

6. ATP:dephospho-CoA 3'-phosphotransferase (MNXR1772_i), EC 2.7.1.24
   H(+) + CoA + ADP ⇌ ATP + 3'-dephospho-CoA(2-)  (intracellular)
   Genes: BANAN_04870
   KEGG R00130

7. ATP:pantetheine-4'-phosphate adenylyltransferase (MNXR4514_i), EC 2.7.7.3
   H(+) + ATP + D-pantetheine 4'-phosphate ⇌ diphosphate(3-) + 3'-dephospho-CoA(2-)  (intracellular)
   Genes: BANAN_01475
   KEGG R03035

8. Dephospho-CoA nucleotidohydrolase (MNXR1773_i), EC 3.6.1.9
   H2O + 3'-dephospho-CoA(2-) ⇌ 2 H(+) + AMP + D-pantetheine 4'-phosphate  (intracellular)
   Genes: BANAN_01475
   KEGG R03036

9. ATP:pantothenate 4'-phosphotransferase (MNXR5843_i), EC 2.7.1.33, 2.7.1.34
   H(+) + D-pantetheine 4'-phosphate + ADP ⇌ pantetheine + ATP  (intracellular)
   Genes: BANAN_02825
   KEGG R02971

10. CoA:apo-[acyl-carrier-protein] pantetheinephosphotransferase (MNXR35618_i), EC 2.7.8.-, 2.7.8.7
   CoA + apo-[acyl-carrier protein] ⇌ adenosine 3',5'-bisphosphate + holo-[acyl-carrier protein]  (intracellular)
   Genes: BANAN_01655
   KEGG R01625

11. ATP:pantothenate 4'-phosphotransferase (MNXR15661_i), EC 2.7.1.33
   H(+) + N-[(R)-4-phosphonatopantothenoyl]-L-cysteinate + ADP ⇌ ATP + N-[(R)-pantothenoyl]-L-cysteinate  (intracellular)
   Genes: BANAN_02825
   KEGG R04391

12. ATP:pantothenate 4'-phosphotransferase (MNXR4362_i), EC 2.7.1.33
   H(+) + (R)-4'-phosphopantothenate + ADP ⇌ ATP + (R)-pantothenate  (intracellular)
   Genes: BANAN_02825
   KEGG R03018